Arginine and proline metabolism in an organism or community that the file does not name
Subsystem of SRR9205809.asm1 (Gibbons-Lab/2021_microbiome_course_data), a genome-scale metabolic model of an organism or community that the file does not name. It holds 26 reactions and 21 genes.
The model file names no subsystems; reactions are grouped by the subsystem or pathway that their identifiers have in BiGG, VMH, KEGG or MetaCyc, so a group may be only a fragment of its pathway.

reaction | equation | compartment | EC | gene rule | PMID
4-aminobutyrate transaminase | 4-Aminobutanoate + 2-Oxoglutarate -> L-Glutamate + Succinic semialdehyde | cytosol | 2.6.1.19 | k141_65_182 | -
Acetylornithine transaminase | N2-Acetyl-L-ornithine + 2-Oxoglutarate <-> N-Acetyl-L-glutamate 5-semialdehyde + L-Glutamate | cytosol | 2.6.1.11 | k141_48_473 or k141_65_182 | -
N-acetyl-g-glutamyl-phosphate reductase | N-Acetyl-L-glutamate 5-semialdehyde + NADP+ + Phosphate <-> N-Acetyl-L-glutamyl 5-phosphate + H+ + NADPH | cytosol | 1.2.1.38 | k141_65_210 | -
Glutamate 5-kinase | ATP + L-Glutamate -> ADP + L-Glutamate 5-phosphate | cytosol | 2.7.2.11 | k141_8_63 or k141_8_64 | -
Glutamate-5-semialdehyde dehydrogenase | L-Glutamate 5-phosphate + H+ + NADPH -> L-Glutamate 5-semialdehyde + NADP+ + Phosphate | cytosol | 1.2.1.41 | k141_8_63 | -
L-glutamate 5-semialdehyde dehydratase (spontaneous) | L-Glutamate 5-semialdehyde -> 1-Pyrroline-5-carboxylate + H2O + H+ | cytosol | - | none (spontaneous) | -
Pyrroline-5-carboxylate reductase | 1-Pyrroline-5-carboxylate + 2 H+ + NADPH -> NADP+ + L-Proline | cytosol | 1.5.1.2 | k141_30_59 | -
Ornithine cyclodeaminase | Ornithine <-> Ammonium + L-Proline | cytosol | 4.3.1.12 | k141_65_202 | -
Pyrroline-5-carboxylate reductase(nadh) | 1-Pyrroline-5-carboxylate + 2 H+ + NADH -> NAD+ + L-Proline | cytosol | 1.5.1.2, 1.5.99.8 | k141_30_59 | -
Ornithine transaminase | 2-Oxoglutarate + Ornithine <-> L-Glutamate 5-semialdehyde + L-Glutamate | cytosol | 2.6.1.13 | k141_48_473 or k141_65_182 | -
Glutamate 5 semialdehyde dehydrogenase | L-Glutamate 5-phosphate + H+ + NADH -> L-Glutamate 5-semialdehyde + NAD+ + Phosphate | cytosol | 1.2.1.41 | k141_8_63 | -
Acetylglutamate kinase | N-Acetyl-L-glutamate + ATP -> N-Acetyl-L-glutamyl 5-phosphate + ADP | cytosol | 2.7.2.8 | k141_65_180 | -
Acetylornithine deacetylase | N2-Acetyl-L-ornithine + H2O -> Acetate + Ornithine | cytosol | 3.5.1.14, 3.5.1.16 | k141_57_47 | -
Ornithine carbamoyltransferase | Carbamoyl phosphate + Ornithine <-> L-Citrulline + H+ + Phosphate | cytosol | 2.1.3.3 | k141_49_190 or k141_65_181 | -
Argininosuccinate synthase | L-Aspartate + ATP + L-Citrulline -> AMP + N(omega)-(L-Arginino)succinate + H+ + Diphosphate | cytosol | 6.3.4.5 | k141_65_178 or k141_65_211 | -
Argininosuccinate lyase | N(omega)-(L-Arginino)succinate <-> L-Arginine + Fumarate | cytosol | 4.3.2.1 | k141_65_178 | -
Arginine decarboxylase | L-Arginine + H+ -> Agmatine + CO2 | cytosol | 4.1.1.19 | k141_30_156 | -
Agmatinase | Agmatine + H2O -> Putrescine + Urea | cytosol | 3.5.3.11 | k141_49_45 | -
Putrescine Transaminase | 2-Oxoglutarate + Putrescine -> 4-Aminobutanal + L-Glutamate | cytosol | 2.6.1.29, 2.6.1.82 | k141_48_473 | -
Arginine racemase | L-Arginine <-> D-Arginine | cytosol | - | k141_63_40 | -
Ornithine Decarboxylase | H+ + Ornithine -> CO2 + Putrescine | cytosol | 4.1.1.17 | k141_30_156 | -
Aminopeptidase (pro-gly) | H2O + L-Prolinylglycine -> Glycine + L-Proline | cytosol | - | k141_62_48 | -
Carbamoyl-phosphate synthase (glutamine-hydrolysing) | 2 ATP + L-Glutamine + H2O + Bicarbonate -> 2 ADP + Carbamoyl phosphate + L-Glutamate + 2 H+ + Phosphate | cytosol | 6.3.5.5 | k141_49_182 or k141_49_183 or k141_49_190 or (k141_49_182 and k141_49_183) | -
L hydroxyproline reductase  NADP | L 1 Pyrroline 3 hydroxy 5 carboxylate + 2 H+ + NADPH <-> Trans 4 Hydroxy L proline + NADP+ | cytosol | 1.5.1.12, 1.5.1.2 | - | -
L-1-pyrroline-3-hydroxy-5-carboxylate dehydrogenase | L 1 Pyrroline 3 hydroxy 5 carboxylate + 2 H2O + NAD+ -> L erythro 4 Hydroxyglutamate + H+ + NADH | cytosol | 1.2.1.88, 1.5.1.12 | - | -
L erythro 4 Hydroxyglutamate2 oxoglutarate aminotransferase | 2-Oxoglutarate + L erythro 4 Hydroxyglutamate -> 4 Hydroxy 2 oxoglutarate + L-Glutamate | cytosol | 2.6.1.23 | k141_49_69 or k141_52_24 | -

Genes: k141_65_182, k141_65_180, k141_57_47, k141_48_473, k141_49_45, k141_65_210, k141_62_48, k141_30_156, k141_63_40, k141_65_178, k141_65_211, k141_49_182, k141_49_183, k141_49_190, k141_49_69, k141_52_24, k141_8_63, k141_8_64, k141_65_181, k141_65_202, k141_30_59